One subsystem of 1262884.0 (lanl/friendlyNets), a genome-scale metabolic model of Eubacterium sp. CAG:202: 12 reactions and 9 genes.
The model file names no subsystems; reactions are grouped by the subsystem or pathway that their identifiers have in BiGG, VMH, KEGG or MetaCyc, so a group may be only a fragment of its pathway.

1. Nicotinamide-D-ribonucleotide amidohydrolase, EC 3.5.1.42
   Nicotinamide ribonucleotide + H2O <-> Nicotinate ribonucleotide + NH3  (cytosol)
   Genes: CDC01748.1

2. ATP:nicotinamide-nucleotide adenylyltransferase, EC 2.7.7.1, 2.7.7.18
   ATP + Nicotinate ribonucleotide <-> Deamido-NAD + PPi  (cytosol)
   Genes: CDC01902.1

3. deamido-NAD+:ammonia ligase (AMP-forming), EC 6.3.1.5, 6.3.5.1
   ATP + NH3 + Deamido-NAD -> NAD + PPi + AMP + 2 H+  (cytosol)
   Genes: CDC02057.1

4. Nicotinate D-ribonucleotide:diphosphate phosphoribosyltransferase, EC 2.4.2.11
   PPi + Nicotinate ribonucleotide <-> PRPP + Niacin  (cytosol)
   Genes: CDC02775.1

5. Nicotinate-nucleotide:pyrophosphate phosphoribosyltransferase (carboxylating), EC 2.4.2.19
   H+ + PRPP + Quinolinate -> CO2 + PPi + Nicotinate ribonucleotide  (cytosol)
   Genes: CDC02805.1

6. nicotinic acid mononucleotide pyrophosphorylase, EC 2.4.2.11, 6.3.4.21
   H2O + ATP + PRPP + Niacin -> ADP + Phosphate + PPi + H+ + Nicotinate ribonucleotide  (cytosol)
   Genes: CDC02775.1

7. Nicotinamide amidohydrolase, EC 3.5.1.19, 3.5.1.4
   Nicotinamide + H2O -> Niacin + NH3  (cytosol)
   Genes: CDC03346.1

8. ATP:nicotinamide-nucleotide adenylyltransferase, EC 2.7.7.1, 2.7.7.18
   ATP + Nicotinamide ribonucleotide -> NAD + PPi  (cytosol)
   Genes: CDC01902.1

9. ATP:NAD+ 2'-phosphotransferase, EC 2.7.1.23
   ATP + NAD -> NADP + ADP + H+  (cytosol)
   Genes: CDC02484.1

10. L-aspartate:oxygen oxidoreductase, EC 1.4.3.16
   O2 + L-Aspartate -> H2O2 + H+ + Iminoaspartate  (cytosol)
   Genes: CDC02804.1

11. glycerone phosphate:iminosuccinate alkyltransferase (cyclizing), EC 2.5.1.72
   Glycerone-phosphate + Iminoaspartate -> Quinolinate + 2 H2O + Phosphate  (cytosol)
   Genes: CDC01869.1

12. L-aspartate:NADP+ oxidoreductase (deaminating), EC 1.4.1.21
   NADP + L-Aspartate -> NADPH + 2 H+ + Iminoaspartate  (cytosol)

Genes: CDC01869.1, CDC01748.1, CDC02805.1, CDC03346.1, CDC01902.1, CDC02775.1, CDC02484.1, CDC02804.1, CDC02057.1

Subsystem: Nicotinate and nicotinamide metabolism